One subsystem of SRR9205715.asm1 (Gibbons-Lab/2021_microbiome_course_data), a genome-scale metabolic model of an organism or community that the file does not name: 130 reactions and 107 genes.
The model file names no subsystems; reactions are grouped by the subsystem or pathway that their identifiers have in BiGG, VMH, KEGG or MetaCyc, so a group may be only a fragment of its pathway.

1. 4-amino-4-deoxychorismate synthase, EC 2.6.1.85
   Chorismate + L-Glutamine -> 4-amino-4-deoxychorismate + L-Glutamate  (cytosol)
   Genes: k141_124_86 or k141_124_87 or k141_45_174 or (k141_124_86 and k141_124_87) or (k141_124_86 and k141_45_174)

2. 4-aminobenzoate synthase, EC 4.1.3.38
   4-amino-4-deoxychorismate -> 4-Aminobenzoate + H+ + Pyruvate  (cytosol)
   Genes: k141_124_86 or k141_14_9 or k141_45_173 or k141_45_174

3. Dihydropteroate synthase, EC 2.5.1.15
   4-Aminobenzoate + 6-hydroxymethyl-dihydropterin pyrophosphate -> Dihydropteroate + Diphosphate  (cytosol)
   Genes: k141_155_294

4. Dihydrofolate synthase, EC 6.3.2.12, 6.3.2.17
   ATP + Dihydropteroate + L-Glutamate -> ADP + 7,8-Dihydrofolate + H+ + Phosphate  (cytosol)
   Genes: k141_62_35

5. Dihydrofolate reductase, EC 1.5.1.3
   7,8-Dihydrofolate + H+ + NADPH <-> NADP+ + 5,6,7,8-Tetrahydrofolate  (cytosol)
   Genes: k141_140_69 or k141_140_70 or k141_155_433

6. 1-deoxy-D-xylulose 5-phosphate synthase, EC 2.2.1.7
   Glyceraldehyde 3-phosphate + H+ + Pyruvate -> CO2 + 1-deoxy-D-xylulose 5-phosphate  (cytosol)
   Genes: k141_102_56 or k141_68_50

7. 1-deoxy-D-xylulose reductoisomerase, EC 1.1.1.267
   1-deoxy-D-xylulose 5-phosphate + H+ + NADPH -> 2-C-methyl-D-erythritol 4-phosphate + NADP+  (cytosol)
   Genes: k141_140_156

8. 2-C-methyl-D-erythritol 4-phosphate cytidylyltransferase, EC 2.7.7.60
   2-C-methyl-D-erythritol 4-phosphate + CTP + H+ -> 4-(cytidine 5'-diphospho)-2-C-methyl-D-erythritol + Diphosphate  (cytosol)
   Genes: k141_102_223 or k141_102_259

9. 4-(cytidine 5'-diphospho)-2-C-methyl-D-erythritol kinase, EC 2.7.1.148
   4-(cytidine 5'-diphospho)-2-C-methyl-D-erythritol + ATP -> 2-phospho-4-(cytidine 5'-diphospho)-2-C-methyl-D-erythritol + ADP + H+  (cytosol)
   Genes: k141_124_234

10. 2-C-methyl-D-erythritol 2,4-cyclodiphosphate synthase, EC 4.6.1.12
   2-phospho-4-(cytidine 5'-diphospho)-2-C-methyl-D-erythritol -> 2-C-methyl-D-erythritol 2,4-cyclodiphosphate + CMP  (cytosol)
   Genes: k141_102_259

11. 2C-methyl-D-erythritol 2,4 cyclodiphosphate dehydratase
   2-C-methyl-D-erythritol 2,4-cyclodiphosphate + NADH -> 1-hydroxy-2-methyl-2-(E)-butenyl 4-diphosphate + H2O + NAD+  (cytosol)
   Genes: k141_131_78

12. 1-hydroxy-2-methyl-2-(E)-butenyl 4-diphosphate reductase (dmpp), EC 1.17.1.2
   1-hydroxy-2-methyl-2-(E)-butenyl 4-diphosphate + H+ + NADH -> Dimethylallyl diphosphate + H2O + NAD+  (cytosol)
   Genes: k141_80_108

13. Dimethylallyltranstransferase, EC 2.5.1.1
   Dimethylallyl diphosphate + Isopentenyl diphosphate -> Geranyl diphosphate + Diphosphate  (cytosol)
   Genes: k141_131_289 or k141_140_51

14. Geranyltranstransferase, EC 2.5.1.10
   Geranyl diphosphate + Isopentenyl diphosphate -> Farnesyl diphosphate + Diphosphate  (cytosol)
   Genes: k141_131_289 or k141_140_51 or k141_155_371

15. Octaprenyl pyrophosphate synthase, EC 2.5.1.90
   Farnesyl diphosphate + 5 Isopentenyl diphosphate -> All-trans-Octaprenyl diphosphate + 5 Diphosphate  (cytosol)
   Genes: k141_131_289

16. 1,4-dihydroxy-2-naphthoate octaprenyltransferase, EC 2.5.1.74
   1,4-Dihydroxy-2-naphthoate + H+ + All-trans-Octaprenyl diphosphate -> 2-Demethylmenaquinol 8 + CO2 + Diphosphate  (cytosol)
   Genes: k141_140_166

17. S-adenosylmethione:2-demthylmenaquinole methyltransferase (menaquinone 8), EC 2.1.1.163
   2-Demethylmenaquinol 8 + S-Adenosyl-L-methionine -> S-Adenosyl-L-homocysteine + H+ + Menaquinol 8  (cytosol)
   Genes: k141_47_69

18. Undecaprenyl diphosphate synthase, EC 2.5.1.31
   Farnesyl diphosphate + 8 Isopentenyl diphosphate + H+ -> 8 Diphosphate + Undecaprenyl diphosphate  (cytosol)
   Genes: k141_155_371 or (k141_131_289 and k141_155_371)

19. 1-hydroxy-2-methyl-2-(E)-butenyl 4-diphosphate reductase (ipdp), EC 1.17.1.2
   1-hydroxy-2-methyl-2-(E)-butenyl 4-diphosphate + H+ + NADH -> H2O + Isopentenyl diphosphate + NAD+  (cytosol)
   Genes: k141_80_108

20. Pyridoxine 5'-phosphate synthase
   1-deoxy-D-xylulose 5-phosphate + NAD+ + O-Phospho-4-hydroxy-L-threonine -> CO2 + 2 H2O + H+ + NADH + Pyridoxine 5'-phosphate + Phosphate  (cytosol)
   Genes: k141_102_228 or (k141_102_228 and k141_80_71)

21. Pyridoxine 5'-phosphate oxidase, EC 1.4.3.5
   O2 + Pyridoxine 5'-phosphate -> Hydrogen peroxide + Pyridoxal 5'-phosphate  (cytosol)
   Genes: k141_151_159

22. D-alanine transaminase
   D-Alanine + Pyridoxal 5'-phosphate -> Pyridoxamine 5'-phosphate + Pyruvate  (cytosol)
   Genes: k141_124_346

23. Hypothetical enyme, EC 3.1.3.74
   H2O + Pyridoxamine 5'-phosphate -> Phosphate + Pyridoxamine  (cytosol)

24. Pyridoxamine kinase, EC 2.7.1.35
   ATP + Pyridoxamine -> ADP + H+ + Pyridoxamine 5'-phosphate  (cytosol)
   Genes: k141_67_83

25. Pyridoxamine 5'-phosphate oxidase, EC 1.4.3.5
   H2O + O2 + Pyridoxamine 5'-phosphate -> Hydrogen peroxide + Ammonium + Pyridoxal 5'-phosphate  (cytosol)
   Genes: k141_151_159

26. Alanine transaminase
   L-Alanine + Pyridoxal 5'-phosphate -> Pyridoxamine 5'-phosphate + Pyruvate  (cytosol)
   Genes: k141_124_346

27. Pyridoxal 5-phosphate phosphatase, EC 3.1.3.74
   H2O + Pyridoxal 5'-phosphate -> Phosphate + Pyridoxal  (cytosol)
   Genes: k141_23_36

28. Pyridoxine 5-phosphate phosphatase, EC 3.1.3.74
   H2O + Pyridoxine 5'-phosphate -> Phosphate + Pyridoxine  (cytosol)
   Genes: k141_23_36

29. Pyridoxine kinase, EC 2.7.1.35
   ATP + Pyridoxine -> ADP + H+ + Pyridoxine 5'-phosphate  (cytosol)
   Genes: k141_67_83

30. Thiazole phosphate synthesis
   ATP + L-Cysteine + 1-deoxy-D-xylulose 5-phosphate + L-Tyrosine -> 4-Hydroxy-benzyl alcohol + 4-Methyl-5-(2-phosphoethyl)-thiazole + L-Alanine + AMP + CO2 + H2O + H+ + Diphosphate  (cytosol)
   Genes: k141_124_259 or k141_124_262 or k141_155_71 or k141_73_21 or (k141_124_259 and k141_155_71) or (k141_124_259 and k141_124_260 and k141_124_262) or (k141_124_259 and k141_124_260 and k141_124_262 and k141_124_264)

31. Thiamine-phosphate diphosphorylase, EC 2.5.1.3
   2-Methyl-4-amino-5-hydroxymethylpyrimidine diphosphate + 4-Methyl-5-(2-phosphoethyl)-thiazole + H+ -> Diphosphate + Thiamin monophosphate  (cytosol)
   Genes: k141_124_263 or k141_45_147

32. Thiamine-phosphate kinase, EC 2.7.4.16
   ATP + Thiamin monophosphate -> ADP + Thiamine diphosphate  (cytosol)
   Genes: k141_114_73

33. 2-oxoglutarate decarboxylase, EC 4.1.1.71
   2-Oxoglutarate + H+ + Thiamine diphosphate -> CO2 + Succinate semialdehyde-thiamin diphosphate anion  (cytosol)
   Genes: k141_23_38

34. 2-succinyl-6-hydroxy-2,4-cyclohexadiene 1-carboxylate synthase
   Isochorismate + Succinate semialdehyde-thiamin diphosphate anion -> 2-Succinyl-6-hydroxy-2,4-cyclohexadiene-1-carboxylate + Pyruvate + Thiamine diphosphate  (cytosol)
   Genes: k141_23_38

35. O-succinylbenzoate-CoA synthase, EC 4.2.1.113
   2-Succinyl-6-hydroxy-2,4-cyclohexadiene-1-carboxylate -> H2O + O-Succinylbenzoate  (cytosol)

36. O-succinylbenzoate-CoA ligase, EC 6.2.1.26
   ATP + CoA + O-Succinylbenzoate -> AMP + Diphosphate + O-Succinylbenzoyl-CoA  (cytosol)
   Genes: k141_123_333

37. 1,4-dihydroxy-2-napthoyl-CoA synthase
   H+ + O-Succinylbenzoyl-CoA -> 1,4-dihydroxy-2-napthoyl-CoA + H2O  (cytosol)
   Genes: k141_23_39

38. 1,4-dihydroxy-2-napthoyl-CoA thioesterase
   1,4-dihydroxy-2-napthoyl-CoA + H2O -> CoA + 1,4-Dihydroxy-2-naphthoate + H+  (cytosol)
   Genes: k141_23_36

39. Naphthoate synthase, EC 4.1.3.36
   O-Succinylbenzoyl-CoA -> CoA + 1,4-Dihydroxy-2-naphthoate  (cytosol)
   Genes: k141_23_39

40. Thiamin pyrophosphatase, EC 3.6.1.-, 3.6.1.15
   H2O + Thiamine diphosphate -> H+ + Phosphate + Thiamin monophosphate  (cytosol)
   Genes: k141_131_150

41. 8-amino-7-oxononanoate synthase, EC 2.3.1.47
   L-Alanine + H+ + Pimeloyl-CoA <-> 8-Amino-7-oxononanoate + CO2 + CoA  (cytosol)
   Genes: k141_45_28 or k141_68_15 or k141_68_98

42. Adenosylmethionine-8-amino-7-oxononanoate transaminase, EC 2.6.1.62
   8-Amino-7-oxononanoate + S-Adenosyl-L-methionine <-> S-Adenosyl-4-methylthio-2-oxobutanoate + 7,8-Diaminononanoate  (cytosol)
   Genes: k141_68_97

43. Dethiobiotin synthase, EC 6.3.3.3
   ATP + CO2 + 7,8-Diaminononanoate -> ADP + Dethiobiotin + 3 H+ + Phosphate  (cytosol)
   Genes: k141_68_101

44. Biotin synthase (ala-L producing)
   L-Cysteine + Dethiobiotin <-> L-Alanine + Biotin + 2 H+  (cytosol)
   Genes: k141_68_97

45. Biotin synthase, EC 2.8.1.6
   Dethiobiotin + 2 Sulfur <-> Biotin + Hydrogen sulfide  (cytosol)
   Genes: k141_68_97 or k141_73_22

46. Biotin synthase, EC 2.8.1.6
   S-Adenosyl-L-methionine + Dethiobiotin + Sulfur -> Biotin + 5'-Deoxyadenosine + H+ + L-Methionine  (cytosol)
   Genes: k141_68_97

47. 5'-deoxyadenosine nuclosidase
   5'-Deoxyadenosine + H2O -> 5'-deoxyribose + Adenine  (cytosol)

48. DTBTST
   2 S-Adenosyl-L-methionine + Dethiobiotin + Sulfur -> Biotin + 2 5'-Deoxyadenosine + 2 L-Methionine  (cytosol)
   Genes: k141_68_97

49. Glutamyl-tRNA synthetase, EC 6.1.1.17, 6.1.1.24
   ATP + L-Glutamate + TRNA (Glu) -> AMP + L-Glutamyl-tRNA(Glu) + Diphosphate  (cytosol)
   Genes: k141_46_10 or k141_62_45

50. Glutamyl-tRNA reductase, EC 1.2.1.70
   L-Glutamyl-tRNA(Glu) + H+ + NADPH -> L-Glutamate 1-semialdehyde + NADP+ + TRNA (Glu)  (cytosol)

51. Glutamate-1-semialdehyde aminotransferase, EC 5.4.3.8
   L-Glutamate 1-semialdehyde <-> 5-Amino-4-oxopentanoate  (cytosol)

52. Porphobilinogen synthase, EC 4.2.1.24
   2 5-Amino-4-oxopentanoate -> 2 H2O + H+ + Porphobilinogen  (cytosol)

53. O-Phospho-4-hydroxy-L-threonine:2-oxoglutarate aminotransferase, EC 2.6.1.52
   L-Glutamate + 2-Oxo-3-hydroxy-4-phosphobutanoate <-> 2-Oxoglutarate + O-Phospho-4-hydroxy-L-threonine  (cytosol)
   Genes: k141_148_281

54. 2-succinyl-5-enolpyruvyl-6-hydroxy-3-cyclohexene-1-carboxylate synthase, EC 2.2.1.9
   2-Oxoglutarate + H+ + Isochorismate -> 2-succinyl-5-enolpyruvyl-6-hydroxy-3-cyclohexene-1-carboxylate + CO2  (cytosol)
   Genes: k141_23_38

55. 2-succinyl-6-hydroxy-2,4-cyclohexadiene 1-carboxylate synthase, EC 4.2.99.20
   2-succinyl-5-enolpyruvyl-6-hydroxy-3-cyclohexene-1-carboxylate -> 2-Succinyl-6-hydroxy-2,4-cyclohexadiene-1-carboxylate + Pyruvate  (cytosol)
   Genes: k141_23_38

56. 4-Hydroxy-L-threonine synthase, EC 4.2.3.1
   H2O + O-Phospho-4-hydroxy-L-threonine -> 4-Hydroxy-L-threonine + Phosphate  (cytosol)
   Genes: k141_134_8

57. 4-Hydroxy-L-threonine kinase, EC 2.7.1
   4-Hydroxy-L-threonine + ATP -> ADP + H+ + O-Phospho-4-hydroxy-L-threonine  (cytosol)

58. Adenosyl cobinamide kinase, EC 2.7.1.156
   Adenosyl cobinamide + ATP -> Adenosyl cobinamide phosphate + ADP + H+  (cytosol)
   Genes: k141_140_4

59. 4-amino-2-methyl-5-phosphomethylpyrimidine synthetase
   5-amino-1-(5-phospho-D-ribosyl)imidazole + H2O + NAD+ -> 4-Amino-2-methyl-5-phosphomethylpyrimidine + 2 Formate + 3 H+ + NADH  (cytosol)
   Genes: k141_124_261

60. Phosphomethylpyrimidine kinase, EC 2.7.4.7
   4-Amino-2-methyl-5-phosphomethylpyrimidine + ATP -> 2-Methyl-4-amino-5-hydroxymethylpyrimidine diphosphate + ADP  (cytosol)
   Genes: k141_45_147 or k141_67_83

61. Aspartate 1-decarboxylase, EC 4.1.1.11, 4.1.1.15
   L-Aspartate + H+ -> Beta-Alanine + CO2  (cytosol)
   Genes: k141_47_16 or k141_95_2

62. Pantothenate synthase, EC 6.3.2.1
   Beta-Alanine + ATP + (R)-Pantoate -> AMP + H+ + (R)-Pantothenate + Diphosphate  (cytosol)
   Genes: k141_47_17

63. Pantothenate kinase, EC 2.7.1.33
   ATP + (R)-Pantothenate -> D-4'-Phosphopantothenate + ADP + H+  (cytosol)

64. Phosphopantothenate-cysteine ligase, EC 6.3.2.5
   D-4'-Phosphopantothenate + CTP + L-Cysteine -> N-((R)-4-Phosphopantothenoyl)-L-cysteine + CMP + H+ + Diphosphate  (cytosol)
   Genes: k141_68_6

65. Phosphopantothenoylcysteine decarboxylase, EC 4.1.1.36
   N-((R)-4-Phosphopantothenoyl)-L-cysteine + H+ -> CO2 + Pantetheine 4'-phosphate  (cytosol)
   Genes: k141_68_6

66. Pantetheine-phosphate adenylyltransferase, EC 2.7.7.3
   ATP + H+ + Pantetheine 4'-phosphate -> Dephospho-CoA + Diphosphate  (cytosol)
   Genes: k141_123_126

67. Dephospho-CoA kinase, EC 2.7.1.24
   ATP + Dephospho-CoA -> ADP + CoA + H+  (cytosol)
   Genes: k141_74_88

68. L-aspartate oxidase
   L-Aspartate + Ubiquinone-8 -> H+ + Iminoaspartate + Ubiquinol-8  (cytosol)
   Genes: k141_131_200

69. Quinolinate synthase, EC 2.5.1.72
   Dihydroxyacetone phosphate + Iminoaspartate -> 2 H2O + Phosphate + Quinolinate  (cytosol)
   Genes: k141_131_162

70. Nicotinate-nucleotide diphosphorylase (carboxylating), EC 2.4.2.19
   2 H+ + 5-Phospho-alpha-D-ribose 1-diphosphate + Quinolinate -> CO2 + Nicotinate D-ribonucleotide + Diphosphate  (cytosol)
   Genes: k141_60_14

71. L-aspartate oxidase
   L-Aspartate + Menaquinone 8 -> H+ + Iminoaspartate + Menaquinol 8  (cytosol)
   Genes: k141_131_200

72. L-aspartate oxidase, EC 1.5.99
   L-Aspartate + Fumarate -> H+ + Iminoaspartate + Succinate  (cytosol)
   Genes: k141_131_200

73. L-aspartate oxidase, EC 1.4.3.16
   L-Aspartate + O2 -> Hydrogen peroxide + H+ + Iminoaspartate  (cytosol)
   Genes: k141_131_200

74. 6-carboxyhexanoate-CoA ligase, EC 6.2.1.14
   ATP + CoA + Pimelate -> AMP + Pimeloyl-CoA + Diphosphate  (cytosol)

75. 3,4-Dihydroxy-2-butanone-4-phosphate synthase, EC 4.1.99.12
   D-Ribulose 5-phosphate -> 3,4-dihydroxy-2-butanone 4-phosphate + Formate  (cytosol)
   Genes: k141_79_7

76. Riboflavin synthase, EC 2.5.1.78, 2.5.1.9
   4-(1-D-Ribitylamino)-5-aminouracil + 3,4-dihydroxy-2-butanone 4-phosphate -> 6,7-Dimethyl-8-(1-D-ribityl)lumazine + 2 H2O + Phosphate  (cytosol)
   Genes: k141_47_38 or k141_62_51 or (k141_47_38 and k141_62_51)

77. Riboflavin synthase, EC 2.5.1.9
   2 6,7-Dimethyl-8-(1-D-ribityl)lumazine -> 4-(1-D-Ribitylamino)-5-aminouracil + Riboflavin C17H20N4O6  (cytosol)
   Genes: k141_47_38 or k141_62_51 or (k141_47_38 and k141_62_51)

78. Riboflavin kinase, EC 2.7.1.26
   ATP + Riboflavin C17H20N4O6 -> ADP + FMN C17H19N4O9P + H+  (cytosol)
   Genes: k141_131_93

79. FMN adenylyltransferase, EC 2.7.7.2
   ATP + FMN C17H19N4O9P + H+ -> FAD + Diphosphate  (cytosol)
   Genes: k141_131_93

80. FMN reductase, EC 1.5.1.-, 1.5.1.38, 1.5.1.39
   FMN C17H19N4O9P + H+ + NADPH -> Reduced FMN + NADP+  (cytosol)
   Genes: k141_124_71 or k141_68_55

81. 2,3-dihydroxybenzoylserine hydrolase
   2,3-dihydroxybenzoylserine + H2O -> 2,3-Dihydroxybenzoate + L-Serine  (cytosol)

82. 2,3-dihydro-2,3-dihydroxybenzoate dehydrogenase, EC 1.3.1.28
   2,3-Dihydro-2,3-dihydroxybenzoate + NAD+ <-> 2,3-Dihydroxybenzoate + H+ + NADH  (cytosol)
   Genes: k141_155_433

83. 1-Deoxy-D-xylulose kinase, EC 2.7.1
   ATP + 1-deoxy-D-xylulose -> ADP + 1-deoxy-D-xylulose 5-phosphate + H+  (cytosol)
   Genes: k141_45_145 or k141_80_9

84. Erythrose 4-phosphate dehydrogenase, EC 1.2.1.72
   D-Erythrose 4-phosphate + H2O + NAD+ <-> 4-Phospho-D-erythronate + 2 H+ + NADH  (cytosol)
   Genes: k141_47_28

85. Erythronate 4-phosphate (4per) dehydrogenase, EC 1.1.1.290
   4-Phospho-D-erythronate + NAD+ <-> H+ + NADH + 2-Oxo-3-hydroxy-4-phosphobutanoate  (cytosol)
   Genes: k141_155_13 or k141_60_3

86. GDP diphosphokinase, EC 2.7.6.5
   ATP + GDP -> AMP + H+ + Guanosine 3',5'-bis(diphosphate)  (cytosol)
   Genes: k141_102_128 or k141_124_299

87. Guanosine-3',5'-bis(diphosphate) 3'-diphosphatase, EC 3.1.7.2
   H2O + Guanosine 3',5'-bis(diphosphate) -> GDP + Diphosphate  (cytosol)
   Genes: k141_102_128 or k141_80_102

88. Glutathione oxidoreductase, EC 1.8.1.7
   Oxidized glutathione + H+ + NADPH <-> 2 Reduced glutathione + NADP+  (cytosol)
   Genes: k141_126_3 or k141_131_52

89. Formaldehyde glutathione ligase (spontaneous), EC 4.4.1.22
   Formaldehyde + Reduced glutathione <-> Hydroxymethylglutathione  (cytosol)
   Genes: none (spontaneous)

90. Formaldehyde dehydrogenase, EC 1.1.1.284
   Hydroxymethylglutathione + NAD+ <-> S-Formylglutathione + H+ + NADH  (cytosol)
   Genes: k141_155_237 or k141_67_20

91. S-Formylglutathione hydralase, EC 3.1.2.12
   S-Formylglutathione + H2O -> Formate + Reduced glutathione + H+  (cytosol)
   Genes: k141_106_81

92. Glutathione hydralase (periplasmic), EC 3.4.19.13
   Reduced glutathione + H2O -> Cys Gly + L-Glutamate  (periplasm)

93. GTP cyclohydrolase I, EC 3.5.4.16
   GTP + H2O -> 2-Amino-4-hydroxy-6-(erythro-1,2,3-trihydroxypropyl)dihydropteridine triphosphate + Formate + H+  (cytosol)
   Genes: k141_102_215

94. Dihydroneopterin triphosphate pyrophosphatase, EC 3.6.1.67
   2-Amino-4-hydroxy-6-(erythro-1,2,3-trihydroxypropyl)dihydropteridine triphosphate + H2O -> Dihydroneopterin monophosphate + H+ + Diphosphate  (cytosol)
   Genes: k141_123_255 or k141_148_265 or k141_73_11

95. Dihydroneopterin monophosphate dephosphorylase, EC 3.6.1.-
   Dihydroneopterin monophosphate + H2O -> Dihydroneopterin + Phosphate  (cytosol)
   Genes: k141_148_265 or k141_73_11

96. Dihydroneopterin aldolase reversible, EC 4.1.2.25
   Dihydroneopterin <-> 6-hydroxymethyl dihydropterin + Glycolaldehyde  (cytosol)
   Genes: k141_151_92

97. 6-hydroxymethyl-dihydropterin pyrophosphokinase, EC 2.7.6.3
   6-hydroxymethyl dihydropterin + ATP -> 6-hydroxymethyl-dihydropterin pyrophosphate + AMP + H+  (cytosol)
   Genes: k141_131_227 or k141_155_294

98. GTP cyclohydrolase II (25drapp), EC 3.5.4.25
   GTP + 3 H2O -> 2,5-Diamino-6-(ribosylamino)-4-(3H)-pyrimidinone 5'-phosphate + Formate + 2 H+ + Diphosphate  (cytosol)
   Genes: k141_79_7

99. Diaminohydroxyphosphoribosylaminopryrimidine deaminase (25drapp), EC 3.5.4.26
   2,5-Diamino-6-(ribosylamino)-4-(3H)-pyrimidinone 5'-phosphate + H2O + H+ -> 5-Amino-6-(5'-phosphoribosylamino)uracil + Ammonium  (cytosol)
   Genes: k141_155_373

100. 5-amino-6-(5-phosphoribosylamino)uracil reductase, EC 1.1.1.193
   5-Amino-6-(5'-phosphoribosylamino)uracil + H+ + NADPH -> 5-Amino-6-(5'-phosphoribitylamino)uracil + NADP+  (cytosol)
   Genes: k141_155_373

101. Pyrimidine phosphatase, EC 3.1.3.-, 3.1.3.104
   5-Amino-6-(5'-phosphoribitylamino)uracil + H2O -> 4-(1-D-Ribitylamino)-5-aminouracil + Phosphate  (cytosol)
   Genes: k141_102_9 or (k141_47_38 and k141_62_51)

102. GTP diphosphokinase, EC 2.7.6.5
   ATP + GTP -> AMP + Guanosine 3'-diphosphate 5'-triphosphate + H+  (cytosol)
   Genes: k141_102_128 or k141_124_299

103. Guanosine 3'-diphosphate 5'-triphosphate 3'-diphosphatase, EC 3.1.7.2
   Guanosine 3'-diphosphate 5'-triphosphate + H2O -> GTP + Diphosphate  (cytosol)
   Genes: k141_102_128 or k141_80_102

104. Hydroxyethylthiazole kinase, EC 2.7.1.50
   4-Methyl-5-(2-hydroxyethyl)-thiazole + ATP -> 4-Methyl-5-(2-phosphoethyl)-thiazole + ADP + H+  (cytosol)
   Genes: k141_124_263 or k141_73_21

105. Hydroxymethylpyrimidine kinase (ATP), EC 2.7.1.49
   4-Amino-5-hydroxymethyl-2-methylpyrimidine + ATP -> 4-Amino-2-methyl-5-phosphomethylpyrimidine + ADP + H+  (cytosol)
   Genes: k141_45_147

106. Isochorismate synthase, EC 5.4.4.2
   Chorismate <-> Isochorismate  (cytosol)
   Genes: k141_23_37 or k141_23_38

107. Isochorismatase, EC 3.3.2.1
   H2O + Isochorismate -> 2,3-Dihydro-2,3-dihydroxybenzoate + Pyruvate  (cytosol)

108. Lipoate-ATP adenylate transferase, EC 2.7.7.63, 6.3.1.20
   ATP + Lipoate + H+ -> Lipoyl-AMP + Diphosphate  (cytosol)
   Genes: k141_58_31

109. Lipoyl-adenylate protein ligase
   Lipoyl-AMP -> AMP + Lipoate (protein bound)  (cytosol)
   Genes: k141_58_31

110. 3-methyl-2-oxobutanoate hydroxymethyltransferase, EC 2.1.2.11
   3-Methyl-2-oxobutanoate + H2O + 5,10-Methylenetetrahydrofolate -> 2-Dehydropantoate + 5,6,7,8-Tetrahydrofolate  (cytosol)
   Genes: k141_124_297

111. 2-dehydropantoate 2-reductase, EC 1.1.1.169
   2-Dehydropantoate + H+ + NADPH -> NADP+ + (R)-Pantoate  (cytosol)
   Genes: k141_140_35

112. NAD diphosphatase, EC 3.6.1.22, 3.6.1.9
   H2O + NAD+ -> AMP + 2 H+ + NMN  (cytosol)
   Genes: k141_45_3 or k141_60_32

113. Nicotinamide-nucleotide adenylyltransferase, EC 2.7.7.1, 2.7.7.18
   ATP + H+ + NMN -> NAD+ + Diphosphate  (cytosol)
   Genes: k141_140_164

114. Nicotinamide-nucleotide amidase, EC 3.5.1.42
   H2O + NMN -> Ammonium + Nicotinate D-ribonucleotide  (cytosol)
   Genes: k141_132_24

115. NAD kinase, EC 2.7.1.23
   ATP + NAD+ -> ADP + H+ + NADP+  (cytosol)
   Genes: k141_102_229

116. NAD nucleosidase, EC 3.2.2.5, 3.2.2.6, 3.5.1.-
   H2O + NAD+ -> ADPribose + H+ + Nicotinamide  (cytosol)

117. Nicotinamidase, EC 3.5.1.19
   H2O + Nicotinamide -> Nicotinate + Ammonium  (cytosol)
   Genes: k141_134_42

118. Nicotinic acid mononucleotide pyrophosphorylase, EC 6.3.4.21
   ATP + H2O + Nicotinate + 5-Phospho-alpha-D-ribose 1-diphosphate -> ADP + Nicotinate D-ribonucleotide + Phosphate + Diphosphate  (cytosol)
   Genes: k141_150_10

119. NAD synthase (nh3), EC 6.3.1.5, 6.3.5.1
   ATP + Deamino-NAD+ + Ammonium -> AMP + H+ + NAD+ + Diphosphate  (cytosol)
   Genes: k141_127_33

120. Thiamine kinase, EC 2.7.1.89
   ATP + Thiamin -> ADP + H+ + Thiamin monophosphate  (cytosol)

121. Tyrosine lyase, EC 4.1.99.19
   S-Adenosyl-L-methionine + NADPH + L-Tyrosine -> P-Cresol + 5'-Deoxyadenosine + Dehydroglycine + H+ + L-Methionine + NADP+  (cytosol)
   Genes: k141_124_262

122. Uroporphyrinogen-III synthase, EC 4.2.1.75
   Hydroxymethylbilane -> H2O + Uroporphyrinogen III  (cytosol)

123. Uroporphyrinogen methyltransferase, EC 2.1.1.107
   2 S-Adenosyl-L-methionine + Uroporphyrinogen III -> 2 S-Adenosyl-L-homocysteine + Dihydrosirohydrochlorin + H+  (cytosol)
   Genes: k141_134_64

124. Sirohydrochlorin dehydrogenase (NAD), EC 1.3.1.76
   Dihydrosirohydrochlorin + NAD+ -> H+ + NADH + Sirohydrochlorin  (cytosol)
   Genes: k141_134_64

125. Sirohydrochlorin ferrochelatase, EC 4.99.1.4
   Fe2+ + Sirohydrochlorin -> 3 H+ + Siroheme  (cytosol)
   Genes: k141_134_64

126. Uroporphyrinogen decarboxylase (uroporphyrinogen III), EC 4.1.1.37
   4 H+ + Uroporphyrinogen III -> 4 CO2 + Coproporphyrinogen III  (cytosol)

127. Coproporphyrinogen oxidase (O2 required), EC 1.3.3.3
   Coproporphyrinogen III + 2 H+ + O2 -> 2 CO2 + 2 H2O + Protoporphyrinogen IX  (cytosol)
   Genes: k141_134_156

128. Protoporphyrinogen oxidase (aerobic), EC 1.3.3.4
   1.5 O2 + Protoporphyrinogen IX -> 3 H2O + Protoporphyrin  (cytosol)
   Genes: k141_155_374

129. Ferrochelatase, EC 4.99.1.1
   Fe2+ + Protoporphyrin -> 2 H+ + Protoheme  (cytosol)
   Genes: k141_148_345

130. Oxygen Independent coproporphyrinogen-III oxidase, EC 1.3.98.3, 1.3.99.22
   2 S-Adenosyl-L-methionine + Coproporphyrinogen III -> 2 CO2 + 2 5'-Deoxyadenosine + 2 L-Methionine + Protoporphyrinogen IX  (cytosol)
   Genes: k141_134_156 or k141_68_39

Subsystem: Cofactor and Prosthetic Group Biosynthesis